Path2Models BMID000000142410: Peptidoglycan biosynthesis
Organism: Corynebacterium glutamicum (strain ATCC 13032 / K051)
14 reactions and 12 genes.
The model assigns no subsystems; reactions are grouped by the KEGG pathway of their KEGG reaction, so a group may be only a fragment of its pathway. Arrows are two-way because the pipeline did not curate directions.

1. UDP-N-acetylmuramoyl-L-alanyl-D-glutamyl-meso-2,6-diaminoheptanedioate:D-alanyl-D-alanine ligase(ADP-forming), EC 6.3.2.10, 6.3.2.15
   H(+) + UDP-N-acetylmuramoyl-L-alanyl-D-glutamyl-6-carboxy-L-lysyl-D-alanyl-D-alanine + ADP + phosphate <=> UDP-N-acetylmuramoyl-L-alanyl-D-gamma-glutamyl-meso-2,6-diaminoheptanedioate(4-) + ATP + D-alanyl-D-alanine  (intracellular)
   Genes: WA5_2082

2. D-alanine:D-alanine ligase (ADP-forming), EC 6.3.2.4
   H(+) + D-alanyl-D-alanine + ADP + phosphate <=> 2 D-alanine zwitterion + ATP  (intracellular)
   Genes: WA5_1267

3. UDP-N-acetylmuramoyl-L-alanyl-D-glutamyl-L-lysine:alanyl-D-alanine ligase (ADP-forming), EC 6.3.2.10
   H(+) + ADP + UDP-N-acetyl-alpha-D-muramoyl-L-alanyl-gamma-D-glutamyl-L-lysyl-D-alanyl-D-alanine + phosphate <=> ATP + D-alanyl-D-alanine + UDP-N-acetylmuramoyl-L-alanyl-D-gamma-glutamyl-L-lysine(3-)  (intracellular)
   Genes: WA5_2082

4. UDP-N-acetylmuramoyl-L-alanyl-D-glutamate:(L)-meso-2,6-diaminoheptanedioate gamma-ligase (ADP-forming), EC 6.3.2.13
   H(+) + UDP-N-acetylmuramoyl-L-alanyl-D-gamma-glutamyl-meso-2,6-diaminoheptanedioate(4-) + ADP + phosphate <=> ATP + meso-2,6-diaminopimelic acid dizwitterion + UDP-N-acetylmuramoyl-L-alanyl-D-glutamate(4-)  (intracellular)
   Genes: WA5_2083

5. UDP-N-acetylmuramoyl-L-alanine:D-glutamate ligase(ADP-forming), EC 6.3.2.9
   H(+) + ADP + phosphate + UDP-N-acetylmuramoyl-L-alanyl-D-glutamate(4-) <=> UDP-N-acetylmuramoyl-L-alaninate(3-) + ATP + D-glutamate  (intracellular)
   Genes: WA5_2080

6. UDP-N-acetylmuramate:L-alanine ligase (ADP-forming), EC 6.3.2.8
   H(+) + UDP-N-acetylmuramoyl-L-alaninate(3-) + ADP + phosphate <=> ATP + L-alanine zwitterion + UDP-N-acetyl-alpha-D-muramate  (intracellular)
   Genes: WA5_2077

7. UDP-N-acetylmuramate:NADP+ oxidoreductase, EC 1.1.1.158
   H(+) + NADH(2-) + UDP-N-acetyl-3-O-(1-carboxylatovinyl)-alpha-D-glucosamine <=> UDP-N-acetyl-alpha-D-muramate + NAD(+)  (intracellular)
   Genes: WA5_0346 or WA5_0386

8. UDP-N-acetylmuramate:NADP+ oxidoreductase, EC 1.1.1.158
   H(+) + UDP-N-acetyl-3-O-(1-carboxylatovinyl)-alpha-D-glucosamine + NADPH <=> NADP(+) + UDP-N-acetyl-alpha-D-muramate  (intracellular)
   Genes: WA5_0346 or WA5_0386

9. undecaprenyl-diphosphate phosphohydrolase, EC 3.6.1.27
   H2O + Undecaprenyl diphosphate <=> H(+) + ditrans,octacis-undecaprenyl phosphate + phosphate  (intracellular)
   Genes: WA5_1458

10. UDPMurAc(oyl-L-Ala-D-gamma-Glu-L-Lys-D-Ala-D-Ala):undecaprenyl-phosphate phospho-N-acetylmuramoyl-pentapeptide-transferase, EC 2.7.8.13
   undecaprenyldiphosphonato-N-acetylmuramoyl-L-alanyl-D-gamma-glutamyl-L-lysyl-D-alanyl-D-alanine + UMP(2-) <=> UDP-N-acetyl-alpha-D-muramoyl-L-alanyl-gamma-D-glutamyl-L-lysyl-D-alanyl-D-alanine + ditrans,octacis-undecaprenyl phosphate  (intracellular)
   Genes: WA5_2081

11. UDP-N-acetylmuramoyl-L-alanyl-gamma-D-glutamyl-meso-2,6-diaminopimeloyl-D-alanyl-D-alanine:undecaprenyl-phosphate phospho-N-acetylmuramoyl-pentapeptide-transferase, EC 2.7.8.13
   UDP-N-acetylmuramoyl-L-alanyl-D-glutamyl-6-carboxy-L-lysyl-D-alanyl-D-alanine + ditrans,octacis-undecaprenyl phosphate <=> N-acetylmuramoyl-L-alanyl-D-glutamyl-meso-2,6-diaminopimelyl-D-alanyl-D-alanine-diphosphoundecaprenol + UMP(2-)  (intracellular)
   Genes: WA5_2081

12. UDP-N-acetyl-D-glucosamine:undecaprenyl-diphospho-N-acetylmuramoyl-L-alanyl-gamma-D-glutamyl-meso-2,6-diaminopimeloyl-D-alanyl-D-alanine 4-beta-N-acetylglucosaminlytransferase, EC 2.4.1.227
   H(+) + N-acetylmuramoyl-L-alanyl-D-glutamyl-meso-2,6-diaminopimelyl-D-alanyl-D-alanine-diphosphoundecaprenyl-N-acetylglucosamine + UDP <=> N-acetylmuramoyl-L-alanyl-D-glutamyl-meso-2,6-diaminopimelyl-D-alanyl-D-alanine-diphosphoundecaprenol + UDP-N-acetyl-alpha-D-glucosamine(2-)  (intracellular)
   Genes: WA5_2078

13. Phosphoenolpyruvate:UDP-N-acetyl-D-glucosamine 1-carboxyvinyl-transferase, EC 2.5.1.7
   UDP-N-acetyl-alpha-D-glucosamine(2-) + phosphoenolpyruvate <=> UDP-N-acetyl-3-O-(1-carboxylatovinyl)-alpha-D-glucosamine + phosphate  (intracellular)
   Genes: WA5_0345 or WA5_2470

14. UDP-N-acetyl-D-glucosamine:N-acetyl-alpha-D-muramyl(oyl-L-Ala-gamma-D-Glu-L-Lys-D-Ala-D-Ala)-diphosphoundecaprenol 4-beta-N-acetylglucosaminlytransferase, EC 2.4.1.227
   H(+) + undecaprenyldiphosphonato-N-acetyl-(N-acetylglucosaminyl)muramoyl-L-alanyl-gamma-D-glutamyl-L-lysyl-D-alanyl-D-alanine + UDP <=> undecaprenyldiphosphonato-N-acetylmuramoyl-L-alanyl-D-gamma-glutamyl-L-lysyl-D-alanyl-D-alanine + UDP-N-acetyl-alpha-D-glucosamine(2-)  (intracellular)
   Genes: WA5_2078